N-Glycan biosynthesis in Leptospira interrogans serogroup Icterohaemorrhagiae serovar Lai (strain 56601)
Subsystem of Path2Models BMID000000141832, a genome-scale metabolic model of Leptospira interrogans serogroup Icterohaemorrhagiae serovar Lai (strain 56601). It holds 1 reaction and 1 gene.
The model assigns no subsystems; reactions are grouped by the KEGG pathway of their KEGG reaction, so a group may be only a fragment of its pathway. Arrows are two-way because the pipeline did not curate directions.

- H(+) + GDP-alpha-D-mannose + Dolichyl phosphate <=> Dolichyl phosphate D-mannose + GDP(2-) in the intracellular. GDPmannose:dolichyl-phosphate O-beta-D-mannosyltransferase (EC 2.4.1.83), encoded by LA_3071. KEGG R01009.